superpathway of 5-aminoimidazole ribonucleotide biosynthesis in an organism or community that the file does not name
Subsystem of Mergem of draft translated to metanetx (mergem v1.1.0) (natJimenez/eukaryo_methods), a genome-scale metabolic model of an organism or community that the file does not name. It holds 4 reactions and 4 genes.
The model file names no subsystems; reactions are grouped by the subsystem or pathway that their identifiers have in BiGG, VMH, KEGG or MetaCyc, so a group may be only a fragment of its pathway.

1. phosphoribosylamine—glycine ligase
   5-phospho-β-D-ribosylamine + ATP + glycine => H+ + N1-(5-phospho-β-D-ribosyl)glycinamide + ADP + phosphate  (cytosol)
   Genes: gp_EGW__ZERO____ONE____FOUR____EIGHT____FIVE______FOUR____SIX______ONE__

2. phosphoribosylformylglycinamide cyclo-ligase
   ATP + 2-(formamido)-N1-(5-phospho-β-D-ribosyl)acetamidine => H+ + ADP + phosphate + 5-amino-1-(5-phospho-β-D-ribosyl)imidazole  (cytosol)
   Genes: gp_EGW__ZERO____ONE____FOUR____EIGHT____FIVE______FOUR____SIX______ONE__

3. phosphoribosylformylglycinamide synthetase
   ATP + N2-formyl-N1-(5-phospho-β-D-ribosyl)glycinamide + L-glutamine + H2O => H+ + L-glutamate + ADP + phosphate + 2-(formamido)-N1-(5-phospho-β-D-ribosyl)acetamidine  (cytosol)
   Genes: gp_EGV__NINE____THREE____EIGHT____SIX____EIGHT______FOUR____SIX______ONE__

4. amidophosphoribosyltransferase
   5-phospho-β-D-ribosylamine + diphosphate + L-glutamate <=> 5-phospho-α-D-ribose 1-diphosphate + L-glutamine + H2O  (cytosol)
   Genes: gp_EGW__ZERO____SEVEN____EIGHT____TWO____EIGHT______FOUR____SIX______ONE__ or gp_EGW__ZERO____FOUR____ZERO____THREE____FIVE______FOUR____SIX______ONE__

Genes: gp_EGW__ZERO____ONE____FOUR____EIGHT____FIVE______FOUR____SIX______ONE__, gp_EGV__NINE____THREE____EIGHT____SIX____EIGHT______FOUR____SIX______ONE__, gp_EGW__ZERO____SEVEN____EIGHT____TWO____EIGHT______FOUR____SIX______ONE__, gp_EGW__ZERO____FOUR____ZERO____THREE____FIVE______FOUR____SIX______ONE__